Path2Models BMID000000140594: Nitrotoluene degradation
Organism: Mycobacterium sp. (strain JDM601)
1 reaction and 1 gene.
The model assigns no subsystems; reactions are grouped by the KEGG pathway of their KEGG reaction, so a group may be only a fragment of its pathway. Arrows are two-way because the pipeline did not curate directions.

1. acetyl-CoA:2,4-diamino-6-nitrotoluene N-acetyltransferase, EC 2.3.1.5
   acetyl-CoA(4-) + 2,4-Diamino-6-nitrotoluene <=> 4-Acetamido-2-amino-6-nitrotoluene + CoA  (intracellular)
   Genes: JDM601_0190